AGORA2 Escherichia coli P0299438 5: Cholesterol metabolism
Organism: Escherichia coli P0299438 5
4 reactions and 3 genes.

- Dimethylallyl diphosphate + Isopentenyl diphosphate -> Geranyl diphosphate + Diphosphate in the cytosol. Dimethylallyltranstransferase (EC 2.5.1.1), encoded by ECP02994385_RS02275 and ECP02994385_RS18160 and unknown genes.
- Geranyl diphosphate + Isopentenyl diphosphate -> Farnesyl diphosphate + Diphosphate in the cytosol. Geranyltranstransferase (EC 2.5.1.10), encoded by unknown gene and ECP02994385_RS02275 and unknown gene and ECP02994385_RS18160.
- Farnesyl diphosphate + Isopentenyl diphosphate -> 2-trans,6-trans,10-trans-geranylgeranyl diphosphate(3-) + Diphosphate in the cytosol. Farnesyltranstransferase (EC 2.5.1.29), encoded by ECP02994385_RS18160.
- Farnesyl diphosphate + Isopentenyl diphosphate -> Diphosphate + trans,trans,cis-Geranylgeranyl diphosphate in the cytosol. Farnesyltranstransferase (Trans, Trans, Cis-Geranylgeranyl Diphosphate-Generating) (EC 2.5.1.-), encoded by ECP02994385_RS00865.

Genes: ECP02994385_RS02275, ECP02994385_RS18160, ECP02994385_RS00865